Phenylalanine, tyrosine and tryptophan biosynthesis in Chlamydia trachomatis serovar D (strain D-LC)
Subsystem of Path2Models BMID000000142123, a genome-scale metabolic model of Chlamydia trachomatis serovar D (strain D-LC). It holds 17 reactions and 18 genes.
The model assigns no subsystems; reactions are grouped by the KEGG pathway of their KEGG reaction, so a group may be only a fragment of its pathway. Arrows are two-way because the pipeline did not curate directions.

1. L-serine hydro-lyase [adding 1-C-(indol-3-yl)glycerol 3-phosphate; L-tryptophan and glyceraldehyde-3-phosphate-forming] (MNXR5139_i), EC 4.2.1.20
   H2O + D-glyceraldehyde 3-phosphate + L-tryptophan zwitterion ⇌ L-serine + (1S,2R)-1-C-(indol-3-yl)glycerol 3-phosphate(2-)  (intracellular)
   Genes: CTDLC_0170 or CTDLC_0171 or MetaCyc_GJU4_176_MONOMER

2. (1S,2R)-1-C-(indol-3-yl)glycerol 3-phosphate D-glyceraldehyde-3-phosphate-lyase (MNXR5141_i), EC 4.1.2.8, 4.2.1.20
   indole + D-glyceraldehyde 3-phosphate ⇌ (1S,2R)-1-C-(indol-3-yl)glycerol 3-phosphate(2-)  (intracellular)
   Genes: CTDLC_0171 or MetaCyc_GJU4_176_MONOMER

3. 1-(2-Carboxyphenylamino)-1-deoxy-D-ribulose-5-phosphate carboxy-lyase(cyclizing) (MNXR3091_i), EC 4.1.1.48
   H(+) + 1-(2-carboxylatophenylamino)-1-deoxy-D-ribulose 5-phosphate(3-) ⇌ CO(2) + H2O + (1S,2R)-1-C-(indol-3-yl)glycerol 3-phosphate(2-)  (intracellular)
   Genes: MetaCyc_GJU4_345_MONOMER

4. L-serine hydro-lyase (adding indole; L-tryptophan-forming) (MNXR5140_i), EC 4.2.1.122, 4.2.1.20
   H2O + L-tryptophan zwitterion ⇌ indole + L-serine  (intracellular)
   Genes: CTDLC_0170 or CTDLC_0171 or MetaCyc_GJU4_176_MONOMER

5. Phosphoenolpyruvate:D-erythrose-4-phosphate C-(1-carboxyvinyl)transferase (phosphate hydrolysing, 2-carboxy-2-oxoethyl-forming) (MNXR1486_i), EC 2.5.1.54, 4.1.2.15
   H2O + D-erythrose 4-phosphate(2-) + phosphoenolpyruvate ⇌ 7-phospho-2-dehydro-3-deoxy-D-arabino-heptonate + phosphate  (intracellular)
   Genes: CTDLC_0382 or MetaCyc_GJU4_403_MONOMER

6. 2-Dehydro-3-deoxy-D-arabino-heptonate 7-phosphate phosphate-lyase (cyclyzing) (MNXR1594_i), EC 4.2.3.4, 4.6.1.3
   (-)-3-dehydroquinate + phosphate ⇌ 7-phospho-2-dehydro-3-deoxy-D-arabino-heptonate  (intracellular)
   Genes: CTDLC_0369 or MetaCyc_GJU4_390_MONOMER

7. Phosphoenolpyruvate:3-phosphoshikimate 5-O-(1-carboxyvinyl)-transferase (MNXR4464_i), EC 2.5.1.19
   3-phosphoshikimate + phosphoenolpyruvate ⇌ 5-O-(1-carboxylatovinyl)-3-phosphonatoshikimate + phosphate  (intracellular)
   Genes: CTDLC_0366 or MetaCyc_GJU4_387_MONOMER

8. 5-O-(1-Carboxyvinyl)-3-phosphoshikimate phosphate-lyase (chorismate-forming) (MNXR1160_i), EC 4.2.3.5
   chorismate(2-) + phosphate ⇌ 5-O-(1-carboxylatovinyl)-3-phosphonatoshikimate  (intracellular)
   Genes: CTDLC_0368 or MetaCyc_GJU4_389_MONOMER

9. ATP:shikimate 3-phosphotransferase (MNXR4842_i), EC 2.7.1.71
   H(+) + 3-phosphoshikimate + ADP ⇌ ATP + shikimate  (intracellular)
   Genes: CTDLC_0367 or MetaCyc_GJU4_388_MONOMER

10. Shikimate:NADP+ 3-oxidoreductase (MNXR55917_i), EC 1.1.1.25, 1.1.1.282
   H(+) + NADPH + 3-Dehydroshikimate ⇌ NADP(+) + shikimate  (intracellular)
   Genes: CTDLC_0370 or MetaCyc_GJU4_391_MONOMER

11. Shikimate:pyrroloquinoline-quinone 3-oxidoreductase (MNXR59365_i), EC 1.1.5.8, 1.1.99.25
   3-Dehydroshikimate + pyrroloquinoline quinol(3-) ⇌ pyrroloquinoline quinone + shikimate  (intracellular)
   Genes: CTDLC_0370

12. shikimate:NAD+ 3-oxidoreductase (MNXR56274_i), EC 1.1.1.-, 1.1.1.25, 1.1.1.282
   H(+) + NADH(2-) + 3-Dehydroshikimate ⇌ shikimate + NAD(+)  (intracellular)
   Genes: CTDLC_0370

13. 3-Dehydroquinate hydro-lyase (MNXR55233_i), EC 4.2.1.10
   H2O + 3-Dehydroshikimate ⇌ (-)-3-dehydroquinate  (intracellular)
   Genes: CTDLC_0370 or MetaCyc_GJU4_391_MONOMER

14. N-(5-Phospho-D-ribosyl)anthranilate:pyrophosphate phosphoribosyl-transferase (MNXR55047_i), EC 2.4.2.18
   anthranilate + 5-phosphoribosyl diphosphate ⇌ diphosphate(3-) + N-(5-phosphonato-beta-D-ribosyl)anthranilate  (intracellular)

15. N-(5-Phospho-beta-D-ribosyl)anthranilate ketol-isomerase (MNXR4422_i), EC 5.3.1.24
   N-(5-phosphonato-beta-D-ribosyl)anthranilate ⇌ 1-(2-carboxylatophenylamino)-1-deoxy-D-ribulose 5-phosphate(3-)  (intracellular)
   Genes: CTDLC_0327 or MetaCyc_GJU4_345_MONOMER

16. L-Phenylalanine:2-oxoglutarate aminotransferase (MNXR32168_i), EC 2.6.1.1, 2.6.1.24, 2.6.1.42, 2.6.1.5, 2.6.1.57, 2.6.1.58, 2.6.1.60, 2.6.1.7, 2.6.1.9
   2-oxoglutarate + L-phenylalanine ⇌ keto-phenylpyruvate + L-glutamate  (intracellular)
   Genes: MetaCyc_GJU4_672_MONOMER

17. Chorismate pyruvate-lyase (amino-accepting) (MNXR32743_i), EC 4.1.3.27
   H(+) + anthranilate + pyruvate + L-glutamate ⇌ chorismate(2-) + L-glutamine zwitterion  (intracellular)

Genes: CTDLC_0170, CTDLC_0171, MetaCyc_GJU4_176_MONOMER, CTDLC_0382, MetaCyc_GJU4_403_MONOMER, CTDLC_0368, MetaCyc_GJU4_389_MONOMER, CTDLC_0327, MetaCyc_GJU4_345_MONOMER, CTDLC_0366, MetaCyc_GJU4_387_MONOMER, CTDLC_0367, MetaCyc_GJU4_388_MONOMER, CTDLC_0370, MetaCyc_GJU4_391_MONOMER, CTDLC_0369, MetaCyc_GJU4_390_MONOMER, MetaCyc_GJU4_672_MONOMER